One subsystem of ML_bin_25_pep (JianfengLiu1/Biohydrogen_GEMs_iMeta), a genome-scale metabolic model of an organism or community that the file does not name: 19 reactions and 11 genes.
The model file names no subsystems; reactions are grouped by the subsystem or pathway that their identifiers have in BiGG, VMH, KEGG or MetaCyc, so a group may be only a fragment of its pathway.

1. Cobalt (Co+2) transport out via proton antiport (periplasm)
   Co2+ [cytosol] + H+ [periplasm] → Co2+ [periplasm] + H+ [cytosol]
   Genes: ML_bin_25_GM001376 or ML_bin_25_GM001417

2. Copper transport in via permease (no H+)
   Copper [periplasm] → Copper [cytosol]

3. Hydrogen sulfide oxidation
   Hydrogen sulfide + 2 O2 → 2 H+ + Sulfate  (cytosol)
   Genes: none (spontaneous)

4. Manganese (Mn+2) transport out via proton antiport (periplasm)
   H+ [periplasm] + Manganese [cytosol] → H+ [cytosol] + Manganese [periplasm]
   Genes: ML_bin_25_GM001376 or ML_bin_25_GM001417

5. Sodium transport out via proton antiport (cytoplasm to periplasm)
   H+ [periplasm] + Sodium [cytosol] → H+ [cytosol] + Sodium [periplasm]
   Genes: ML_bin_25_GM000721

6. Ammonia reversible transport (periplasm)
   Ammonium [periplasm] ⇌ Ammonium [cytosol]
   Genes: none (spontaneous)

7. Nickle (Ni+2) transport out via proton antiport (periplasm)
   H+ [periplasm] + Nickel [cytosol] → H+ [cytosol] + Nickel [periplasm]
   Genes: ML_bin_25_GM001376 or ML_bin_25_GM001417

8. O2 transport via diffusion (periplasm)
   O2 [periplasm] ⇌ O2 [cytosol]
   Genes: none (spontaneous)

9. Phosphate reversible transport via symport (periplasm)
   H+ [periplasm] + Phosphate [periplasm] → H+ [cytosol] + Phosphate [cytosol]
   Genes: ML_bin_25_GM000320

10. Phosphate transport via ABC system (uptake, periplasm), EC 3.6.3.27
   ATP [cytosol] + H2O [cytosol] + Phosphate [periplasm] → ADP [cytosol] + H+ [cytosol] + 2 Phosphate [cytosol]
   Genes: ML_bin_25_GM000632 or (ML_bin_25_GM000630 and ML_bin_25_GM000632) or (ML_bin_25_GM000631 and ML_bin_25_GM000632)

11. Zinc (Zn+2) transport out via proton antiport (periplasm)
   H+ [periplasm] + Zinc [cytosol] → H+ [cytosol] + Zinc [periplasm]
   Genes: ML_bin_25_GM001376 or ML_bin_25_GM001417

12. Cadmium (Cd+2) transport out via proton antiport (periplasm)
   Cadmium [cytosol] + H+ [periplasm] → Cadmium [periplasm] + H+ [cytosol]
   Genes: ML_bin_25_GM001376 or ML_bin_25_GM001417

13. Cadmium (+2) transport in via permease (no H+)
   Cadmium [periplasm] → Cadmium [cytosol]

14. Chloride transport out via proton antiport (2:1) (periplasm)
   2 Chloride [cytosol] + H+ [periplasm] → 2 Chloride [periplasm] + H+ [cytosol]
   Genes: ML_bin_25_GM001978

15. Chloride ion transport in via diffusion (periplasm)
   Chloride [periplasm] → Chloride [cytosol]

16. Iron (II) transport in via proton symport (periplasm)
   Fe2+ [periplasm] + H+ [periplasm] → Fe2+ [cytosol] + H+ [cytosol]

17. Iron (Fe+2) transport out via proton antiport (periplasm)
   Fe2+ [cytosol] + H+ [periplasm] → Fe2+ [periplasm] + H+ [cytosol]
   Genes: ML_bin_25_GM001417

18. Potassium transport in via proton symport (periplasm)
   H+ [periplasm] + Potassium [periplasm] → H+ [cytosol] + Potassium [cytosol]
   Genes: ML_bin_25_GM000481 or ML_bin_25_GM001860

19. Potassium transport out via proton antiport (periplasm)
   H+ [periplasm] + Potassium [cytosol] → H+ [cytosol] + Potassium [periplasm]
   Genes: ML_bin_25_GM000594

Genes: ML_bin_25_GM001376, ML_bin_25_GM001417, ML_bin_25_GM001978, ML_bin_25_GM000481, ML_bin_25_GM001860, ML_bin_25_GM000594, ML_bin_25_GM000721, ML_bin_25_GM000320, ML_bin_25_GM000632, ML_bin_25_GM000630, ML_bin_25_GM000631

Subsystem: Inorganic Ion Transport and Metabolism